L-proline biosynthesis I in Parasutterella excrementihominis YIT 11859
Subsystem of Generated by homology with MetaCyc database (JunGeng/Microbiota-D3), a genome-scale metabolic model of Parasutterella excrementihominis YIT 11859. It holds 3 reactions and 3 genes.

1. glutamate 5-kinase;gamma-glutamyl kinase, EC 2.7.2.11
   ATP + L-glutamate => ADP + gamma-L-glutamyl 5-phosphate  (system)
   Genes: proB [WP_008864371.1]

2. glutamate-5-semialdehyde dehydrogenase;gamma-glutamyl phosphate reductase, EC 1.2.1.41
   gamma-L-glutamyl 5-phosphate + NADPH + H+ => L-glutamate-5-semialdehyde + NADP+ + phosphate  (system)
   Genes: HMPREF9439_RS08120 [WP_008811841.1]

3. pyrroline-5-carboxylate reductase;PCA reductase, EC 1.5.1.2
   (S)-1-pyrroline-5-carboxylate + NADH-P-OR-NOP + 2 H+ => NAD(P)+ + L-proline  (system)
   Genes: proC [WP_008863744.1]